One subsystem of iCN718 strain model 1096996.4, a genome-scale metabolic model of Acinetobacter baumannii strain 1096996.4: 20 reactions and 36 genes.

- L-Aspartate + ATP C10H12N5O13P3 → 4-Phospho-L-aspartate + ADP C10H12N5O10P2 in the cytosol. Aspartate kinase (EC 2.7.2.4), encoded by ABAYE2596.
- 4-Phospho-L-aspartate + H+ + Nicotinamide adenine dinucleotide phosphate - reduced → L-Aspartate 4-semialdehyde + Nicotinamide adenine dinucleotide phosphate + Phosphate in the cytosol. Aspartate-semialdehyde dehydrogenase (EC 1.2.1.11), encoded by ABAYE3348.
- ATP C10H12N5O13P3 + L-Homoserine → ADP C10H12N5O10P2 + H+ + O-Phospho-L-homoserine in the cytosol. Homoserine kinase (EC 2.7.1.39), encoded by ABAYE0244.
- H2O + O-Phospho-L-homoserine → Phosphate + L-Threonine in the cytosol. Threonine synthase (EC 4.2.3.1), encoded by ABAYE3531.
- L-Threonine → 2-Oxobutanoate + Ammonium in the cytosol. L-threonine deaminase (EC 4.3.1.19), encoded by ABAYE0691 or ABAYE1083 or ABAYE1649.
- ATP C10H12N5O13P3 + L-Threonine + TRNA(Thr) → AMP C10H12N5O7P + Diphosphate + L-Threonyl-tRNA(Thr) in the cytosol. Threonyl-tRNA synthetase (EC 6.1.1.3), encoded by ABAYE3169.
- 3-Phospho-D-glycerate + Nicotinamide adenine dinucleotide → 3-Phosphohydroxypyruvate + H+ + Nicotinamide adenine dinucleotide - reduced in the cytosol. Phosphoglycerate dehydrogenase (EC 1.1.1.95), encoded by ABAYE0332.
- 3-Phosphohydroxypyruvate + L-Glutamate → 2-Oxoglutarate + O-Phospho-L-serine in the cytosol. Phosphoserine transaminase (EC 2.6.1.52), encoded by ABAYE0877.
- L-2,4-Diaminobutanoate + 2-Oxoglutarate + 2 H+ → L-Aspartate 4-semialdehyde + L-Glutamate in the cytosol. DABAAT (EC 2.6.1.76), encoded by ABAYE1026.
- H2O + O-Phospho-L-serine → Phosphate + L-Serine in the cytosol. Phosphoserine phosphatase (L-serine) (EC 3.1.3.3), encoded by ABAYE0098.
- L-Serine ⇌ Ammonium + Pyruvate in the cytosol. L-serine deaminase (EC 4.3.1.15, 4.3.1.17, 4.3.1.19), encoded by ABAYE2377 or (ABAYE0691 or ABAYE1083 or ABAYE1649).
- D-Serine ⇌ Ammonium + Pyruvate in the cytosol. D-serine deaminase (EC 4.3.1.18), encoded by ABAYE2819.
- ATP C10H12N5O13P3 + L-Serine + TRNA(Ser) → AMP C10H12N5O7P + Diphosphate + L-Seryl-tRNA(Ser) in the cytosol. Seryl-tRNA synthetase (EC 6.1.1.11), encoded by ABAYE0757.
- L-Serine + 5,6,7,8-Tetrahydrofolate ⇌ Glycine + H2O + 5,10-Methylenetetrahydrofolate in the cytosol. Glycine hydroxymethyltransferase, reversible (EC 2.1.2.1), encoded by ABAYE2577 or ABAYE2646.
- ATP C10H12N5O13P3 + Glycine + TRNA(Gly) → AMP C10H12N5O7P + Glycyl-tRNA(Gly) + Diphosphate in the cytosol. Glycyl-tRNA synthetase (EC 6.1.1.14), encoded by ABAYE0367 and ABAYE0368.
- Dihydrolipoyl carrier protein LarG + Nicotinamide adenine dinucleotide → H+ + Lipoyl carrier protein LarG + Nicotinamide adenine dinucleotide - reduced in the cytosol. Dihydrolipoamide dehydrogenase, encoded by ABAYE0505 or ABAYE0782 or ABAYE1945.
- Betaine aldehyde + H2O + Nicotinamide adenine dinucleotide → Glycine betaine + 2 H+ + Nicotinamide adenine dinucleotide - reduced in the cytosol. Betaine-aldehyde dehydrogenase (EC 1.2.1.8), encoded by ABAYE2867.
- Betaine aldehyde + Flavin adenine dinucleotide oxidized + H2O → Flavin adenine dinucleotide reduced + Glycine betaine + 2 H+ in the cytosol. BEF, encoded by ABAYE2868.
- Aminoacetone + O2 ⇌ Hydrogen peroxide + Methylglyoxal + Ammonia in the cytosol. CAOPT, encoded by tynA [ABAYE1710].
- H+ + Methylglyoxal + Nicotinamide adenine dinucleotide phosphate - reduced → Acetol cytosol + Nicotinamide adenine dinucleotide phosphate in the cytosol. Aldose reductase (methylglyoxal) (EC 1.1.1, 1.1.1.-), encoded by ABAYE0043 or ABAYE0109 or ABAYE0479 or ABAYE1356 or ABAYE2589 or ABAYE2607 or ABAYE2613 or ABAYE2618 or ABAYE2845 or ABAYE3187 or ABAYE3378.

Genes: ABAYE2596, ABAYE3348, ABAYE0244, ABAYE3531, ABAYE0332, ABAYE0505, ABAYE0782, ABAYE1945, ABAYE2377, ABAYE0691, ABAYE1083, ABAYE1649, ABAYE3169, ABAYE0757, ABAYE0367, ABAYE0368, ABAYE1026, ABAYE2867, ABAYE0043, ABAYE0109, ABAYE0479, ABAYE1356, ABAYE2589, ABAYE2607, ABAYE2613, ABAYE2618, ABAYE2845, ABAYE3187, ABAYE3378, ABAYE2819, ABAYE2868, tynA, ABAYE2577, ABAYE2646, ABAYE0098, ABAYE0877

Subsystem: Glycine, serine and threonine metabolism